De Novo Triacylglycerol Biosynthesis TG(18:3(9Z,12Z,15Z)/20:5(5Z,8Z,11Z,14Z,17Z)/22:1(13Z)) (SMP0075958, PW076974)

Organism: Bos taurus
Category: Metabolic

Reactions and transport:
1. NADH + Dihydroxyacetone phosphate + Hydrogen Ion => NAD + Glycerol 3-phosphate; enzyme: Glycerol-3-phosphate dehydrogenase [NAD(+)], cytoplasmic (GPD1)
2. alpha-Linolenoyl-CoA + Glycerol 3-phosphate => Coenzyme A + LPA(18:3(9Z,12Z,15Z)/0:0); enzyme: Dihydroxyacetone phosphate acyltransferase (GNPAT)
3. Transport: LPA(18:3(9Z,12Z,15Z)/0:0) [Mitochondrial Outer Membrane] => LPA(18:3(9Z,12Z,15Z)/0:0) [Endoplasmic Reticulum Membrane]
4. Eicosapentaenoyl-CoA + LPA(18:3(9Z,12Z,15Z)/0:0) => Coenzyme A + PA(18:3(9Z,12Z,15Z)/20:5(5Z,8Z,11Z,14Z,17Z)); enzyme: 1-acyl-sn-glycerol-3-phosphate acyltransferase alpha (AGPAT1)
5. Water + PA(18:3(9Z,12Z,15Z)/20:5(5Z,8Z,11Z,14Z,17Z)) => DG(18:3(9Z,12Z,15Z)/20:5(5Z,8Z,11Z,14Z,17Z)/0:0) + Phosphate; enzyme: Lipin 1 (LPIN1)
6. DG(18:3(9Z,12Z,15Z)/20:5(5Z,8Z,11Z,14Z,17Z)/0:0) + Erucoyl-CoA => Coenzyme A + TG(18:3(9Z,12Z,15Z)/20:5(5Z,8Z,11Z,14Z,17Z)/22:1(13Z)); enzyme: Diacylglycerol O-acyltransferase 1 (DGAT1)

Linked pathways:
Glycolysis via Dihydroxyacetone phosphate

Proteins:
Glycerol-3-phosphate dehydrogenase [NAD(+)], cytoplasmic (GPD1, Q5EA88); Dihydroxyacetone phosphate acyltransferase (GNPAT, A4IF87); Lipin 1 (LPIN1, E1BPE8); Diacylglycerol O-acyltransferase 1 (DGAT1, Q8MK44); 1-acyl-sn-glycerol-3-phosphate acyltransferase alpha (AGPAT1, Q95JH2)

Metabolites:
Coenzyme A; DG(18:3(9Z,12Z,15Z)/20:5(5Z,8Z,11Z,14Z,17Z)/0:0); Dihydroxyacetone phosphate; Eicosapentaenoyl-CoA; Erucoyl-CoA; Glycerol 3-phosphate; Hydrogen Ion; LPA(18:3(9Z,12Z,15Z)/0:0); NAD; NADH; PA(18:3(9Z,12Z,15Z)/20:5(5Z,8Z,11Z,14Z,17Z)); Phosphate; TG(18:3(9Z,12Z,15Z)/20:5(5Z,8Z,11Z,14Z,17Z)/22:1(13Z)); Water; alpha-Linolenoyl-CoA

Summary:
A triglyceride (TG, triacylglycerol, TAG, or triacylglyceride) is an ester derived from glycerol and three fatty acids. Triglycerides are the main constituents of body fat in humans and other animals, as well as vegetable fat. They are also present in the blood to enable the bidirectional transference of adipose fat and blood glucose from the liver, and are a major component of human skin oils (Wikipedia). De novo biosynthesis of triglycerides is also known as the phosphatidic acid pathway, and it is mainly associated with the liver and adipose tissue. All membrane-localized enzymes are coloured dark green in the image. First, dihydroxyacetone phosphate (or glycerone phosphate) from glycolysis is used by the cytosolic enzyme glycerol-3-phosphate dehydrogenase [NAD(+)] to synthesize sn-glycerol 3-phosphate. Second, the mitochondrial outer membrane enzyme glycerol-3-phosphate acyltransferase esterifies an acyl-group to the sn-1 position of sn-glycerol 3-phosphate to form 1-acyl-sn-glycerol 3-phosphate (lysophosphatidic acid or LPA). The next three steps are localized to the endoplasmic reticulum membrane. The enzyme 1-acyl-sn-glycerol-3-phosphate acyltransferase converts LPA into phosphatidic acid (1,2-diacyl-sn-glycerol 3-phosphate) by esterifying an acyl-group to the sn-2 position of the glycerol backbone. Next, magnesium-dependent phosphatidate phosphatase catalyzes the conversion of phosphatidic acid into diacylglycerol. Last, the enzyme diacylglycerol O-acyltransferase synthesizes triacylglycerol from diacylglycerol and a fatty acyl-CoA.

References:
PMID 8944226